One subsystem of SRR9222405.asm1 (Gibbons-Lab/2021_microbiome_course_data), a genome-scale metabolic model of an organism or community that the file does not name: 8 reactions and 13 genes.
The model file names no subsystems; reactions are grouped by the subsystem or pathway that their identifiers have in BiGG, VMH, KEGG or MetaCyc, so a group may be only a fragment of its pathway.

- Choline + NADP+ -> Betaine aldehyde + H+ + NADPH in the cytosol. CHOLD3, encoded by k141_520_18.
- Betaine aldehyde + H2O + NAD+ -> Glycine betaine + 2 H+ + NADH in the cytosol. Betaine-aldehyde dehydrogenase (EC 1.2.1.8), encoded by k141_193_361 or k141_30_5.
- Glycine + H+ + Lipoylprotein S2X -> S Aminomethyldihydrolipoylprotein CH6NS2X + CO2 in the cytosol. Glycine-cleavage complex (EC 1.4.4.2), encoded by k141_367_69 or (k141_252_70 and k141_581_6) or (k141_367_69 and k141_581_6) or (k141_152_164 and k141_211_3 and k141_367_69 and k141_581_6).
- 2-Oxobutanoate + CoA + NAD+ -> CO2 + NADH + Propanoyl-CoA in the cytosol. 2-Oxobutanoate dehydrogenase, cytosolic, encoded by (k141_211_3 and k141_473_67) or (k141_435_6 and k141_473_67).
- L-Serine -> 2-aminoprop-2-enoate + H2O + H+ in the cytosol. SERDA, encoded by k141_203_5.
- 2-aminoprop-2-enoate + H2O + H+ -> Ammonium + Pyruvate in the cytosol. APDH, no gene assigned.
- L-Serine <-> D-Serine in the cytosol. Serine racemase (EC 5.1.1.10, 5.1.1.18), encoded by k141_530_24.
- L-Serine -> H+ + Ammonia + Pyruvate in the cytosol. L-serine ammonia-lyase (EC 4.3.1.15, 4.3.1.17, 4.3.1.19), encoded by k141_193_475.

Subsystem: Glycine, serine and threonine metabolism